halo_keggmodel_40 (Halo-GEM): Riboflavin metabolism
Organism: an organism that the file does not name
12 reactions and 10 genes.

1. GTP 7,8-8,9-dihydrolase (diphosphate-forming) (R00425), EC 3.5.4.25
   3 H2O + GTP ⇌ Diphosphate + Formate + 2,5-Diamino-6-(5-phospho-D-ribosylamino)pyrimidin-4(3H)-one  (system)
   Genes: g1740 or g2948 or g0632
   Note: Included by getKEGGModelFromOrganism (using HMMs)

2. D-ribulose 5-phosphate formate-lyase (L-3,4-dihydroxybutan-2-one 4-phosphate-forming) (R07281), EC 4.1.99.12
   D-Ribulose 5-phosphate ⇌ Formate + L-3,4-Dihydroxybutan-2-one 4-phosphate  (system)
   Genes: g1740 or g0632
   Note: Included by getKEGGModelFromOrganism (using HMMs)

3. 5-amino-6-(D-ribitylamino)uracil butanedionetransferase (R04457), EC 2.5.1.78
   5-Amino-6-(1-D-ribitylamino)uracil + L-3,4-Dihydroxybutan-2-one 4-phosphate ⇌ 2 H2O + Orthophosphate + 6,7-Dimethyl-8-(D-ribityl)lumazine  (system)
   Genes: g0631 or g1443
   Note: Included by getKEGGModelFromOrganism (using HMMs)

4. 6,7-Dimethyl-8-(1-D-ribityl)lumazine:6,7-dimethyl-8-(1-D-ribityl)lumazine 2,3-butanediyltransferase (R00066), EC 2.5.1.9
   2 6,7-Dimethyl-8-(D-ribityl)lumazine ⇌ Riboflavin + 5-Amino-6-(1-D-ribitylamino)uracil  (system)
   Genes: g3666
   Note: Included by getKEGGModelFromOrganism (using HMMs)

5. riboflavin-5-phosphate phosphohydrolase (R00548), EC 3.1.3.2, 3.1.3.102
   H2O + FMN ⇌ Orthophosphate + Riboflavin  (system)
   Genes: g1803
   Note: Included by getKEGGModelFromOrganism (using HMMs)

6. ATP:riboflavin 5'-phosphotransferase (R00549), EC 2.7.1.26
   ATP + Riboflavin ⇌ ADP + FMN  (system)
   Genes: g1339
   Note: Included by getKEGGModelFromOrganism (using HMMs)

7. ATP:FMN adenylyltransferase (R00161), EC 2.7.7.2
   ATP + FMN ⇌ Diphosphate + FAD  (system)
   Genes: g1339
   Note: Included by getKEGGModelFromOrganism (using HMMs)

8. FMNH2:NAD+ oxidoreductase (R05705), EC 1.5.1.36, 1.5.1.39, 1.5.1.41, 1.5.1.42
   NAD+ + Reduced FMN ⇌ NADH + FMN + H+  (system)
   Genes: g0801
   Note: Included by getKEGGModelFromOrganism (using HMMs)

9. FMNH2:NADP+ oxidoreductase (R05706), EC 1.5.1.38, 1.5.1.39, 1.5.1.-
   NADP+ + Reduced FMN ⇌ NADPH + FMN + H+  (system)
   Genes: g0801
   Note: Included by getKEGGModelFromOrganism (using HMMs)

10. 5-amino-6-(5-phospho-D-ribitylamino)uracil phosphohydrolase (R07280), EC 3.1.3.104
   H2O + 5-Amino-6-(5'-phospho-D-ribitylamino)uracil ⇌ Orthophosphate + 5-Amino-6-(1-D-ribitylamino)uracil  (system)
   Genes: g1803
   Note: Included by getKEGGModelFromOrganism (using HMMs)

11. 2,5-Diamino-6-hydroxy-4-(5-phosphoribosylamino)-pyrimidine 2-aminohydrolase (R03459), EC 3.5.4.26
   H2O + 2,5-Diamino-6-(5-phospho-D-ribosylamino)pyrimidin-4(3H)-one ⇌ Ammonia + 5-Amino-6-(5'-phosphoribosylamino)uracil  (system)
   Genes: g0633
   Note: Included by getKEGGModelFromOrganism (using HMMs)

12. 5-amino-6-(5-phosphoribitylamino)uracil:NADP+ 1'-oxidoreductase (R03458), EC 1.1.1.193
   NADP+ + 5-Amino-6-(5'-phospho-D-ribitylamino)uracil ⇌ NADPH + H+ + 5-Amino-6-(5'-phosphoribosylamino)uracil  (system)
   Genes: g0633
   Note: Included by getKEGGModelFromOrganism (using HMMs)

Genes: g3666, g1339, g1740, g2948, g0632, g1803, g0633, g0631, g1443, g0801